One subsystem of EMBL GEMs Mucispirillum schaedleri ASF457, a genome-scale metabolic model of Mucispirillum schaedleri ASF457: 117 reactions and 30 genes.
The model file names no subsystems; reactions are grouped by the subsystem or pathway that their identifiers have in BiGG, VMH, KEGG or MetaCyc, so a group may be only a fragment of its pathway.

1. 3-oxoacyl-[acyl-carrier-protein] reductase (n-C4:0), EC 1.1.1.100
   Acetoacetyl-ACP + H+ + Nicotinamide adenine dinucleotide phosphate - reduced <-> (3R)-3-Hydroxyacyl-[acyl-carrier protein] + Nicotinamide adenine dinucleotide phosphate  (cytosol)
   Genes: WP_040636652.1

2. 3-hydroxyacyl-[acyl-carrier-protein] dehydratase (n-C4:0), EC 4.2.1.58
   (3R)-3-Hydroxyacyl-[acyl-carrier protein] -> But-2-enoyl-[acyl-carrier protein] + H2O  (cytosol)
   Genes: WP_081700870.1

3. Enoyl-[acyl-carrier-protein] reductase (NADH) (n-C4:0), EC 2.3.1.-
   But-2-enoyl-[acyl-carrier protein] + H+ + Nicotinamide adenine dinucleotide - reduced -> Butyryl-ACP (n-C4:0ACP) + Nicotinamide adenine dinucleotide  (cytosol)
   Genes: WP_023274962.1

4. 3-oxoacyl-[acyl-carrier-protein] synthase (n-C6:0), EC 2.3.1.86
   Butyryl-ACP (n-C4:0ACP) + H+ + Malonyl-[acyl-carrier protein] -> 3-Oxohexanoyl-[acyl-carrier protein] + Acyl carrier protein + CO2  (cytosol)
   Genes: WP_023275156.1 or WP_081700804.1

5. 3-oxoacyl-[acyl-carrier-protein] reductase (n-C6:0), EC 2.3.1.86
   3-Oxohexanoyl-[acyl-carrier protein] + H+ + Nicotinamide adenine dinucleotide phosphate - reduced <-> (R)-3-Hydroxyhexanoyl-[acyl-carrier protein] + Nicotinamide adenine dinucleotide phosphate  (cytosol)
   Genes: WP_040636652.1

6. 3-hydroxyacyl-[acyl-carrier-protein] dehydratase (n-C6:0), EC 4.2.1.59
   (R)-3-Hydroxyhexanoyl-[acyl-carrier protein] -> H2O + Trans-Hex-2-enoyl-[acyl-carrier protein]  (cytosol)
   Genes: WP_081700870.1

7. Enoyl-[acyl-carrier-protein] reductase (NADH) (n-C6:0), EC 2.3.1.-
   H+ + Nicotinamide adenine dinucleotide - reduced + Trans-Hex-2-enoyl-[acyl-carrier protein] -> Hexanoyl-ACP (n-C6:0ACP) + Nicotinamide adenine dinucleotide  (cytosol)
   Genes: WP_023274962.1

8. 3-oxoacyl-[acyl-carrier-protein] synthase (n-C8:0), EC 2.3.1.86
   H+ + Hexanoyl-ACP (n-C6:0ACP) + Malonyl-[acyl-carrier protein] -> 3-Oxooctanoyl-[acyl-carrier protein] + Acyl carrier protein + CO2  (cytosol)
   Genes: WP_023275156.1 or WP_081700804.1

9. 3-oxoacyl-[acyl-carrier-protein] reductase (n-C8:0), EC 2.3.1.86
   3-Oxooctanoyl-[acyl-carrier protein] + H+ + Nicotinamide adenine dinucleotide phosphate - reduced <-> (R)-3-Hydroxyoctanoyl-[acyl-carrier protein] + Nicotinamide adenine dinucleotide phosphate  (cytosol)
   Genes: WP_040636652.1

10. 3-hydroxyacyl-[acyl-carrier-protein] dehydratase (n-C8:0), EC 4.2.1.59
   (R)-3-Hydroxyoctanoyl-[acyl-carrier protein] -> H2O + Trans-Oct-2-enoyl-[acyl-carrier protein]  (cytosol)
   Genes: WP_081700870.1

11. Enoyl-[acyl-carrier-protein] reductase (NADH) (n-C8:0), EC 2.3.1.-
   H+ + Nicotinamide adenine dinucleotide - reduced + Trans-Oct-2-enoyl-[acyl-carrier protein] -> Nicotinamide adenine dinucleotide + Octanoyl-ACP (n-C8:0ACP)  (cytosol)
   Genes: WP_023274962.1

12. 3-oxoacyl-[acyl-carrier-protein] synthase (n-C10:0), EC 2.3.1.86
   H+ + Malonyl-[acyl-carrier protein] + Octanoyl-ACP (n-C8:0ACP) -> 3-Oxodecanoyl-[acyl-carrier protein] + Acyl carrier protein + CO2  (cytosol)
   Genes: WP_023275156.1 or WP_081700804.1

13. 3-oxoacyl-[acyl-carrier-protein] reductase (n-C10:0), EC 2.3.1.86
   3-Oxodecanoyl-[acyl-carrier protein] + H+ + Nicotinamide adenine dinucleotide phosphate - reduced <-> (R)-3-Hydroxydecanoyl-[acyl-carrier protein] + Nicotinamide adenine dinucleotide phosphate  (cytosol)
   Genes: WP_040636652.1

14. 3-hydroxyacyl-[acyl-carrier-protein] dehydratase (n-C10:0), EC 4.2.1.59
   (R)-3-Hydroxydecanoyl-[acyl-carrier protein] -> H2O + Trans-Dec-2-enoyl-[acyl-carrier protein]  (cytosol)
   Genes: WP_081700870.1

15. Enoyl-[acyl-carrier-protein] reductase (NADH) (n-C10:0), EC 2.3.1.-
   H+ + Nicotinamide adenine dinucleotide - reduced + Trans-Dec-2-enoyl-[acyl-carrier protein] -> Decanoyl-ACP (n-C10:0ACP) + Nicotinamide adenine dinucleotide  (cytosol)
   Genes: WP_023274962.1

16. 3-oxoacyl-[acyl-carrier-protein] synthase (n-C12:0), EC 2.3.1.86
   Decanoyl-ACP (n-C10:0ACP) + H+ + Malonyl-[acyl-carrier protein] -> 3-Oxododecanoyl-[acyl-carrier protein] + Acyl carrier protein + CO2  (cytosol)
   Genes: WP_023275156.1 or WP_081700804.1

17. 3-oxoacyl-[acyl-carrier-protein] reductase (n-C12:0), EC 2.3.1.86
   3-Oxododecanoyl-[acyl-carrier protein] + H+ + Nicotinamide adenine dinucleotide phosphate - reduced <-> (R)-3-Hydroxydodecanoyl-[acyl-carrier protein] + Nicotinamide adenine dinucleotide phosphate  (cytosol)
   Genes: WP_040636652.1

18. 3-hydroxyacyl-[acyl-carrier-protein] dehydratase (n-C12:0), EC 4.2.1.59
   (R)-3-Hydroxydodecanoyl-[acyl-carrier protein] -> H2O + Trans-Dodec-2-enoyl-[acyl-carrier protein]  (cytosol)
   Genes: WP_081700870.1

19. Enoyl-[acyl-carrier-protein] reductase (NADH) (n-C12:0), EC 2.3.1.-
   H+ + Nicotinamide adenine dinucleotide - reduced + Trans-Dodec-2-enoyl-[acyl-carrier protein] -> Dodecanoyl-ACP (n-C12:0ACP) + Nicotinamide adenine dinucleotide  (cytosol)
   Genes: WP_023274962.1

20. 3-oxoacyl-[acyl-carrier-protein] synthase (n-C14:0), EC 2.3.1.86
   Dodecanoyl-ACP (n-C12:0ACP) + H+ + Malonyl-[acyl-carrier protein] -> 3-Oxotetradecanoyl-[acyl-carrier protein] + Acyl carrier protein + CO2  (cytosol)
   Genes: WP_023275156.1 or WP_081700804.1

21. 3-oxoacyl-[acyl-carrier-protein] reductase (n-C14:0), EC 2.3.1.86
   3-Oxotetradecanoyl-[acyl-carrier protein] + H+ + Nicotinamide adenine dinucleotide phosphate - reduced <-> (R)-3-Hydroxytetradecanoyl-[acyl-carrier protein] + Nicotinamide adenine dinucleotide phosphate  (cytosol)
   Genes: WP_040636652.1

22. 3-hydroxyacyl-[acyl-carrier-protein] dehydratase (n-C14:0), EC 4.2.1.59
   (R)-3-Hydroxytetradecanoyl-[acyl-carrier protein] -> H2O + Trans-Tetradec-2-enoyl-[acyl-carrier protein]  (cytosol)
   Genes: WP_081700870.1

23. Enoyl-[acyl-carrier-protein] reductase (NADH) (n-C14:0), EC 2.3.1.-
   H+ + Nicotinamide adenine dinucleotide - reduced + Trans-Tetradec-2-enoyl-[acyl-carrier protein] -> Myristoyl-ACP (n-C14:0ACP) + Nicotinamide adenine dinucleotide  (cytosol)
   Genes: WP_023274962.1

24. 3-oxoacyl-[acyl-carrier-protein] synthase (n-C16:0), EC 2.3.1.86
   H+ + Malonyl-[acyl-carrier protein] + Myristoyl-ACP (n-C14:0ACP) -> 3-Oxohexadecanoyl-[acyl-carrier protein] + Acyl carrier protein + CO2  (cytosol)
   Genes: WP_023275156.1 or WP_081700804.1

25. 3-oxoacyl-[acyl-carrier-protein] reductase (n-C16:0), EC 2.3.1.86
   3-Oxohexadecanoyl-[acyl-carrier protein] + H+ + Nicotinamide adenine dinucleotide phosphate - reduced <-> R-3-hydroxypalmitoyl-[acyl-carrier protein] + Nicotinamide adenine dinucleotide phosphate  (cytosol)
   Genes: WP_040636652.1

26. 3-hydroxyacyl-[acyl-carrier-protein] dehydratase (n-C16:0), EC 4.2.1.59
   R-3-hydroxypalmitoyl-[acyl-carrier protein] -> H2O + Trans-Hexadec-2-enoyl-[acyl-carrier protein]  (cytosol)
   Genes: WP_081700870.1

27. Enoyl-[acyl-carrier-protein] reductase (NADH) (n-C16:0), EC 1.3.1.9
   H+ + Nicotinamide adenine dinucleotide - reduced + Trans-Hexadec-2-enoyl-[acyl-carrier protein] -> Nicotinamide adenine dinucleotide + Palmitoyl-ACP (n-C16:0ACP)  (cytosol)
   Genes: WP_023274962.1

28. 3-oxoacyl-[acyl-carrier-protein] synthase (n-C18:0), EC 2.3.1.41
   H+ + Malonyl-[acyl-carrier protein] + Palmitoyl-ACP (n-C16:0ACP) -> 3-Oxooctadecanoyl-[acyl-carrier protein] + Acyl carrier protein + CO2  (cytosol)
   Genes: WP_023275156.1 or WP_081700804.1

29. 3-oxoacyl-[acyl-carrier-protein] reductase (n-C18:0), EC 1.1.1.100
   3-Oxooctadecanoyl-[acyl-carrier protein] + H+ + Nicotinamide adenine dinucleotide phosphate - reduced <-> (R)-3-Hydroxyoctadecanoyl-[acyl-carrier protein] + Nicotinamide adenine dinucleotide phosphate  (cytosol)
   Genes: WP_040636652.1

30. 3-hydroxyacyl-[acyl-carrier-protein] dehydratase (n-C18:0), EC 4.2.1.61
   (R)-3-Hydroxyoctadecanoyl-[acyl-carrier protein] -> H2O + Trans-octadec-2-enoyl-[acyl-carrier protein]  (cytosol)
   Genes: WP_081700870.1

31. Enoyl-[acyl-carrier-protein] reductase (NADH) (n-C18:0), EC 1.3.1.9
   H+ + Nicotinamide adenine dinucleotide - reduced + Trans-octadec-2-enoyl-[acyl-carrier protein] -> Nicotinamide adenine dinucleotide + Octadecanoyl-ACP (n-C18:0ACP)  (cytosol)
   Genes: WP_023274962.1

32. Enoyl-[acyl-carrier-protein] reductase (NADPH) (n-C18:0), EC 1.3.1.10
   H+ + Nicotinamide adenine dinucleotide phosphate - reduced + Trans-octadec-2-enoyl-[acyl-carrier protein] -> Nicotinamide adenine dinucleotide phosphate + Octadecanoyl-ACP (n-C18:0ACP)  (cytosol)
   Genes: WP_023274962.1

33. Acyl-[acyl-carrier-protein] synthetase (n-C14:0), EC 6.2.1.20
   Acyl carrier protein + ATP + Tetradecanoate (n-C14:0) -> AMP + Myristoyl-ACP (n-C14:0ACP) + Diphosphate  (cytosol)

34. Acyl-[acyl-carrier-protein] synthetase  (n-C14:1), EC 6.2.1.20
   Acyl carrier protein + ATP + Tetradecenoate (n-C14:1) -> AMP + Diphosphate + Cis-tetradec-7-enoyl-[acyl-carrier protein] (n-C14:1)  (cytosol)

35. 3-oxoacyl-[acyl-carrier-protein] synthase (n-C16:1), EC 2.3.1.41
   H+ + Malonyl-[acyl-carrier protein] + Cis-tetradec-7-enoyl-[acyl-carrier protein] (n-C14:1) -> 3-oxo-cis-palm-9-eoyl-[acyl-carrier protein] + Acyl carrier protein + CO2  (cytosol)
   Genes: WP_023275156.1 or WP_081700804.1

36. 3-oxoacyl-[acyl-carrier-protein] reductase (n-C16:1), EC 1.1.1.100
   3-oxo-cis-palm-9-eoyl-[acyl-carrier protein] + H+ + Nicotinamide adenine dinucleotide phosphate - reduced -> (R)-3-hydroxy-cis-palm-9-eoyl-[acyl-carrier protein] + Nicotinamide adenine dinucleotide phosphate  (cytosol)
   Genes: WP_040636652.1

37. 3-hydroxyacyl-[acyl-carrier-protein] dehydratase (n-C16:1), EC 4.2.1.61
   (R)-3-hydroxy-cis-palm-9-eoyl-[acyl-carrier protein] -> H2O + Trans-3-cis-9-palmitoleoyl-[acyl-carrier protein]  (cytosol)
   Genes: WP_081700870.1

38. Enoyl-[acyl-carrier-protein] reductase (NADH) (n-C16:1), EC 1.3.1.9
   H+ + Nicotinamide adenine dinucleotide - reduced + Trans-3-cis-9-palmitoleoyl-[acyl-carrier protein] -> Cis-hexadec-9-enoyl-[acyl-carrier protein] (n-C16:1) + Nicotinamide adenine dinucleotide  (cytosol)
   Genes: WP_023274962.1

39. 3-oxoacyl-[acyl-carrier-protein] synthase (n-C18:1), EC 2.3.1.179
   H+ + Cis-hexadec-9-enoyl-[acyl-carrier protein] (n-C16:1) + Malonyl-[acyl-carrier protein] -> 3-oxo-cis-vacc-11-enoyl-[acyl-carrier protein] + Acyl carrier protein + CO2  (cytosol)
   Genes: WP_023275156.1 or WP_081700804.1

40. 3-oxoacyl-[acyl-carrier-protein] reductase (n-C18:1), EC 1.1.1.100
   3-oxo-cis-vacc-11-enoyl-[acyl-carrier protein] + H+ + Nicotinamide adenine dinucleotide phosphate - reduced -> (R)-3-hydroxy-cis-vacc-11-enoyl-[acyl-carrier protein] + Nicotinamide adenine dinucleotide phosphate  (cytosol)
   Genes: WP_040636652.1

41. 3-hydroxyacyl-[acyl-carrier-protein] dehydratase (n-C18:1), EC 4.2.1.61
   (R)-3-hydroxy-cis-vacc-11-enoyl-[acyl-carrier protein] -> H2O + Trans-3-cis-11-vacceoyl-[acyl-carrier protein]  (cytosol)
   Genes: WP_081700870.1

42. Enoyl-[acyl-carrier-protein] reductase (NADH) (n-C18:1), EC 1.3.1.9
   H+ + Nicotinamide adenine dinucleotide - reduced + Trans-3-cis-11-vacceoyl-[acyl-carrier protein] -> Nicotinamide adenine dinucleotide + Cis-octadec-11-enoyl-[acyl-carrier protein] (n-C18:1)  (cytosol)
   Genes: WP_023274962.1

43. Enoyl-[acyl-carrier-protein] reductase (NADPH) (n-C18:1), EC 1.3.1.10
   H+ + Nicotinamide adenine dinucleotide phosphate - reduced + Trans-3-cis-11-vacceoyl-[acyl-carrier protein] -> Nicotinamide adenine dinucleotide phosphate + Cis-octadec-11-enoyl-[acyl-carrier protein] (n-C18:1)  (cytosol)
   Genes: WP_023274962.1

44. Acyl-[acyl-carrier-protein] synthetase  (n-C16:1)
   Acyl carrier protein + ATP + Hexadecenoate (n-C16:1) -> AMP + Cis-hexadec-9-enoyl-[acyl-carrier protein] (n-C16:1) + Diphosphate  (cytosol)

45. Acyl-[acyl-carrier-protein] synthetase  (n-C12:0), EC 6.2.1.
   Acyl carrier protein + ATP + Dodecanoate (n-C12:0) -> AMP + Dodecanoyl-ACP (n-C12:0ACP) + Diphosphate  (cytosol)

46. Acyl-[acyl-carrier-protein] synthetase  (n-C10:0), EC 6.2.1.20
   Acyl carrier protein + ATP + Decanoate (n-C10:0) -> AMP + Decanoyl-ACP (n-C10:0ACP) + Diphosphate  (cytosol)

47. Acyl-[acyl-carrier-protein] synthetase  (n-C8:0), EC 6.2.1.
   Acyl carrier protein + ATP + Octanoate (n-C8:0) -> AMP + Octanoyl-ACP (n-C8:0ACP) + Diphosphate  (cytosol)

48. Enoyl-[acyl-carrier-protein] reductase (NADPH) (n-C16:1), EC 1.3.1.10
   H+ + Nicotinamide adenine dinucleotide phosphate - reduced + Trans-3-cis-9-palmitoleoyl-[acyl-carrier protein] -> Cis-hexadec-9-enoyl-[acyl-carrier protein] (n-C16:1) + Nicotinamide adenine dinucleotide phosphate  (cytosol)
   Genes: WP_023274962.1

49. Enoyl-[acyl-carrier-protein] reductase (NADPH) (n-C16:0), EC 1.3.1.10
   H+ + Nicotinamide adenine dinucleotide phosphate - reduced + Trans-Hexadec-2-enoyl-[acyl-carrier protein] -> Nicotinamide adenine dinucleotide phosphate + Palmitoyl-ACP (n-C16:0ACP)  (cytosol)
   Genes: WP_023274962.1

50. Enoyl-[acyl-carrier-protein] reductase (NADPH) (n-C14:0), EC 2.3.1.86
   H+ + Nicotinamide adenine dinucleotide phosphate - reduced + Trans-Tetradec-2-enoyl-[acyl-carrier protein] -> Myristoyl-ACP (n-C14:0ACP) + Nicotinamide adenine dinucleotide phosphate  (cytosol)
   Genes: WP_023274962.1

51. Enoyl-[acyl-carrier-protein] reductase (NADPH) (n-C12:0), EC 2.3.1.86
   H+ + Nicotinamide adenine dinucleotide phosphate - reduced + Trans-Dodec-2-enoyl-[acyl-carrier protein] -> Dodecanoyl-ACP (n-C12:0ACP) + Nicotinamide adenine dinucleotide phosphate  (cytosol)
   Genes: WP_023274962.1

52. Enoyl-[acyl-carrier-protein] reductase (NADPH) (n-C10:0), EC 2.3.1.86
   H+ + Nicotinamide adenine dinucleotide phosphate - reduced + Trans-Dec-2-enoyl-[acyl-carrier protein] -> Decanoyl-ACP (n-C10:0ACP) + Nicotinamide adenine dinucleotide phosphate  (cytosol)
   Genes: WP_023274962.1

53. Trans-2-decenoyl-ACP isomerase
   Trans-Dec-2-enoyl-[acyl-carrier protein] <-> Cis-dec-3-enoyl-[acyl-carrier protein] (n-C10:1)  (cytosol)
   Genes: WP_081700870.1

54. 3-oxoacyl-[acyl-carrier-protein] synthase (n-C12:1), EC 2.3.1.41
   Cis-dec-3-enoyl-[acyl-carrier protein] (n-C10:1) + H+ + Malonyl-[acyl-carrier protein] -> 3-oxo-cis-dodec-5-enoyl-[acyl-carrier protein] + Acyl carrier protein + CO2  (cytosol)
   Genes: WP_023275156.1 or WP_081700804.1

55. 3-oxoacyl-[acyl-carrier-protein] reductase (n-C12:1), EC 1.1.1.100
   3-oxo-cis-dodec-5-enoyl-[acyl-carrier protein] + H+ + Nicotinamide adenine dinucleotide phosphate - reduced -> (R)-3-hydroxy-cis-dodec-5-enoyl-[acyl-carrier protein] + Nicotinamide adenine dinucleotide phosphate  (cytosol)
   Genes: WP_040636652.1

56. 3-hydroxyacyl-[acyl-carrier-protein] dehydratase (n-C12:1), EC 4.2.1.61
   (R)-3-hydroxy-cis-dodec-5-enoyl-[acyl-carrier protein] -> H2O + Trans-3-cis-5-dodecenoyl-[acyl-carrier protein]  (cytosol)
   Genes: WP_081700870.1

57. Enoyl-[acyl-carrier-protein] reductase (NADH) (n-C12:1), EC 1.3.1.9
   H+ + Nicotinamide adenine dinucleotide - reduced + Trans-3-cis-5-dodecenoyl-[acyl-carrier protein] -> Cis-dodec-5-enoyl-[acyl-carrier protein] (n-C12:1) + Nicotinamide adenine dinucleotide  (cytosol)
   Genes: WP_023274962.1

58. 3-oxoacyl-[acyl-carrier-protein] synthase (n-C14:1), EC 2.3.1.41
   Cis-dodec-5-enoyl-[acyl-carrier protein] (n-C12:1) + H+ + Malonyl-[acyl-carrier protein] -> 3-oxo-cis-myristol-7-eoyl-[acyl-carrier protein] + Acyl carrier protein + CO2  (cytosol)
   Genes: WP_023275156.1 or WP_081700804.1

59. 3-oxoacyl-[acyl-carrier-protein] reductase (n-C14:1), EC 1.1.1.100
   3-oxo-cis-myristol-7-eoyl-[acyl-carrier protein] + H+ + Nicotinamide adenine dinucleotide phosphate - reduced -> (R)-3-hydroxy-cis-myristol-7-eoyl-[acyl-carrier protein] + Nicotinamide adenine dinucleotide phosphate  (cytosol)
   Genes: WP_040636652.1

60. 3-hydroxyacyl-[acyl-carrier-protein] dehydratase (n-C14:1), EC 4.2.1.61
   (R)-3-hydroxy-cis-myristol-7-eoyl-[acyl-carrier protein] -> H2O + Trans-3-cis-7-myristoleoyl-[acyl-carrier protein]  (cytosol)
   Genes: WP_081700870.1

61. Enoyl-[acyl-carrier-protein] reductase (NADH) (n-C14:1), EC 1.3.1.9
   H+ + Nicotinamide adenine dinucleotide - reduced + Trans-3-cis-7-myristoleoyl-[acyl-carrier protein] -> Nicotinamide adenine dinucleotide + Cis-tetradec-7-enoyl-[acyl-carrier protein] (n-C14:1)  (cytosol)
   Genes: WP_023274962.1

62. Enoyl-[acyl-carrier-protein] reductase (NADPH) (n-C14:1), EC 1.3.1.10
   H+ + Nicotinamide adenine dinucleotide phosphate - reduced + Trans-3-cis-7-myristoleoyl-[acyl-carrier protein] -> Nicotinamide adenine dinucleotide phosphate + Cis-tetradec-7-enoyl-[acyl-carrier protein] (n-C14:1)  (cytosol)
   Genes: WP_023274962.1

63. Enoyl-[acyl-carrier-protein] reductase (NADPH) (n-C12:1), EC 1.3.1.10
   H+ + Nicotinamide adenine dinucleotide phosphate - reduced + Trans-3-cis-5-dodecenoyl-[acyl-carrier protein] -> Cis-dodec-5-enoyl-[acyl-carrier protein] (n-C12:1) + Nicotinamide adenine dinucleotide phosphate  (cytosol)
   Genes: WP_023274962.1

64. Enoyl-[acyl-carrier-protein] reductase (NADPH) (n-C8:0), EC 2.3.1.86
   H+ + Nicotinamide adenine dinucleotide phosphate - reduced + Trans-Oct-2-enoyl-[acyl-carrier protein] -> Nicotinamide adenine dinucleotide phosphate + Octanoyl-ACP (n-C8:0ACP)  (cytosol)
   Genes: WP_023274962.1

65. Enoyl-[acyl-carrier-protein] reductase (NADPH) (n-C6:0), EC 2.3.1.86
   H+ + Nicotinamide adenine dinucleotide phosphate - reduced + Trans-Hex-2-enoyl-[acyl-carrier protein] -> Hexanoyl-ACP (n-C6:0ACP) + Nicotinamide adenine dinucleotide phosphate  (cytosol)
   Genes: WP_023274962.1

66. Enoyl-[acyl-carrier-protein] reductase (NADPH) (n-C4:0), EC 2.3.1.86
   But-2-enoyl-[acyl-carrier protein] + H+ + Nicotinamide adenine dinucleotide phosphate - reduced -> Butyryl-ACP (n-C4:0ACP) + Nicotinamide adenine dinucleotide phosphate  (cytosol)
   Genes: WP_023274962.1

67. D-alanine-D-alanine ligase (reversible), EC 6.3.2.4
   2 D-Alanine + ATP <-> ADP + D-Alanyl-D-alanine + H+ + Phosphate  (cytosol)
   Genes: WP_023275344.1 or WP_023276611.1

68. UDP-N-acetylmuramoyl-L-alanyl-D-glutamyl-meso-2,6-diaminopimeloyl-D-alanyl-D-alanine synthetase, EC 6.3.2.10
   D-Alanyl-D-alanine + ATP + UDP-N-acetylmuramoyl-L-alanyl-D-gamma-glutamyl-meso-2,6-diaminopimelate -> ADP + H+ + Phosphate + UDP-N-acetylmuramoyl-L-alanyl-D-glutamyl-meso-2,6-diaminopimeloyl-D-alanyl-D-alanine  (cytosol)
   Genes: WP_023276605.1

69. Phospho-N-acetylmuramoyl-pentapeptide-transferase (meso-2,6-diaminopimelate), EC 2.7.8.13
   Undecaprenyl phosphate + UDP-N-acetylmuramoyl-L-alanyl-D-glutamyl-meso-2,6-diaminopimeloyl-D-alanyl-D-alanine -> Undecaprenyl-diphospho-N-acetylmuramoyl-L-alanyl-D-glutamyl-meso-2,6-diaminopimeloyl-D-alanyl-D-alanine + UMP  (cytosol)
   Genes: WP_023276606.1

70. UDP-N-acetylglucosamine-N-acetylmuramyl-(pentapeptide)pyrophosphoryl-undecaprenol N-acetylglucosamine transferase, EC 2.4.1.227
   UDP-N-acetyl-D-glucosamine + Undecaprenyl-diphospho-N-acetylmuramoyl-L-alanyl-D-glutamyl-meso-2,6-diaminopimeloyl-D-alanyl-D-alanine -> H+ + Undecaprenyl-diphospho-N-acetylmuramoyl-(N-acetylglucosamine)-L-ala-D-glu-meso-2,6-diaminopimeloyl-D-ala-D-ala + UDP  (cytosol)
   Genes: WP_023276609.1

71. Ethanolamine ammonia-lyase, EC 4.3.1.7
   Ethanolamine -> Acetaldehyde + Ammonium  (cytosol)

72. Fatty-acid-CoA ligase (decanoate transport via vectoral Co-A coupling)
   ATP [cytosol] + Coenzyme A [cytosol] + Decanoate (n-C10:0) [periplasm] + H+ [periplasm] -> AMP [cytosol] + Decanoyl-CoA (n-C10:0CoA) [cytosol] + H+ [cytosol] + Diphosphate [cytosol]
   Genes: WP_023276312.1

73. Fatty-acid-CoA thioesterase (decanoate), EC 3.1.2.2
   Decanoyl-CoA (n-C10:0CoA) + H2O -> Coenzyme A + Decanoate (n-C10:0) + H+  (cytosol)

74. Fatty-acid-CoA ligase (dodecanoate transport via vectoral Co-A coupling)
   ATP [cytosol] + Coenzyme A [cytosol] + Dodecanoate (n-C12:0) [periplasm] + H+ [periplasm] -> AMP [cytosol] + Dodecanoyl-CoA (n-C12:0CoA) [cytosol] + H+ [cytosol] + Diphosphate [cytosol]
   Genes: WP_023276312.1

75. Fatty-acid-CoA thioesterase (dodecanoate), EC 3.1.2.2
   Dodecanoyl-CoA (n-C12:0CoA) + H2O -> Coenzyme A + Dodecanoate (n-C12:0) + H+  (cytosol)

76. Fatty-acid-CoA ligase (tetradecanoate transport via vectoral Co-A coupling)
   ATP [cytosol] + Coenzyme A [cytosol] + H+ [periplasm] + Tetradecanoate (n-C14:0) [periplasm] -> AMP [cytosol] + H+ [cytosol] + Diphosphate [cytosol] + Tetradecanoyl-CoA (n-C14:0CoA) [cytosol]
   Genes: WP_023276312.1

77. Fatty-acid-CoA thioesterase (tetradecanoate), EC 3.1.2.2
   H2O + Tetradecanoyl-CoA (n-C14:0CoA) -> Coenzyme A + H+ + Tetradecanoate (n-C14:0)  (cytosol)

78. Fatty-acid-CoA ligase (tetradecenoate transport via vectoral Co-A coupling)
   ATP [cytosol] + Coenzyme A [cytosol] + H+ [periplasm] + Tetradecenoate (n-C14:1) [periplasm] -> AMP [cytosol] + H+ [cytosol] + Diphosphate [cytosol] + Tetradecenoyl-CoA (n-C14:1CoA) [cytosol]
   Genes: WP_023276312.1

79. Fatty-acid-CoA ligase (hexadecanoate transport via vectoral Co-A coupling)
   ATP [cytosol] + Coenzyme A [cytosol] + H+ [periplasm] + Hexadecanoate (n-C16:0) [periplasm] -> AMP [cytosol] + H+ [cytosol] + Palmitoyl-CoA (n-C16:0CoA) [cytosol] + Diphosphate [cytosol]
   Genes: WP_023276312.1

80. Fatty-acid-CoA ligase (hexadecenoate transport via vectoral Co-A coupling)
   ATP [cytosol] + Coenzyme A [cytosol] + H+ [periplasm] + Hexadecenoate (n-C16:1) [periplasm] -> AMP [cytosol] + H+ [cytosol] + Hexadecenoyl-CoA (n-C16:1CoA) [cytosol] + Diphosphate [cytosol]
   Genes: WP_023276312.1

81. Fatty-acid-CoA thioesterase (hexadecenoate)
   H2O + Hexadecenoyl-CoA (n-C16:1CoA) -> Coenzyme A + H+ + Hexadecenoate (n-C16:1)  (cytosol)

82. Fatty-acid-CoA ligase (octadecanoate transport via vectoral Co-A coupling)
   ATP [cytosol] + Coenzyme A [cytosol] + H+ [periplasm] + Octadecanoate (n-C18:0) [periplasm] -> AMP [cytosol] + H+ [cytosol] + Diphosphate [cytosol] + Stearoyl-CoA (n-C18:0CoA) [cytosol]
   Genes: WP_023276312.1

83. Fatty-acid-CoA thioesterase (octadecanoate), EC 3.1.2.2
   H2O + Stearoyl-CoA (n-C18:0CoA) -> Coenzyme A + H+ + Octadecanoate (n-C18:0)  (cytosol)

84. Fatty-acid-CoA ligase (octadecenoate transport via vectoral Co-A coupling)
   ATP [cytosol] + Coenzyme A [cytosol] + H+ [periplasm] + Octadecenoate (n-C18:1) [periplasm] -> AMP [cytosol] + H+ [cytosol] + Octadecenoyl-CoA (n-C18:1CoA) [cytosol] + Diphosphate [cytosol]
   Genes: WP_023276312.1

85. Fatty-acid-CoA ligase (hexanoate transport via vectoral Co-A coupling)
   ATP [cytosol] + Coenzyme A [cytosol] + H+ [periplasm] + Hexanoate (n-C6:0) [periplasm] -> AMP [cytosol] + H+ [cytosol] + Hexanoyl-CoA (n-C6:0CoA) [cytosol] + Diphosphate [cytosol]
   Genes: WP_023276312.1

86. Fatty-acid-CoA thioesterase (hexanoate)
   H2O + Hexanoyl-CoA (n-C6:0CoA) -> Coenzyme A + H+ + Hexanoate (n-C6:0)  (cytosol)

87. Fatty-acid-CoA ligase (octanoate transport via vectoral Co-A coupling)
   ATP [cytosol] + Coenzyme A [cytosol] + H+ [periplasm] + Octanoate (n-C8:0) [periplasm] -> AMP [cytosol] + H+ [cytosol] + Octanoyl-CoA (n-C8:0CoA) [cytosol] + Diphosphate [cytosol]
   Genes: WP_023276312.1

88. Fatty-acid-CoA thioesterase (octanoate)
   H2O + Octanoyl-CoA (n-C8:0CoA) -> Coenzyme A + H+ + Octanoate (n-C8:0)  (cytosol)

89. Glucosamine-1-phosphate N-acetyltransferase, EC 2.3.1.157
   Acetyl-CoA + D-Glucosamine 1-phosphate -> N-Acetyl-D-glucosamine 1-phosphate + Coenzyme A + H+  (cytosol)
   Genes: WP_023276030.1

90. UDP-N-acetylglucosamine diphosphorylase, EC 2.7.7.23
   N-Acetyl-D-glucosamine 1-phosphate + H+ + UTP -> Diphosphate + UDP-N-acetyl-D-glucosamine  (cytosol)
   Genes: WP_023276030.1

91. UDP-N-acetylglucosamine 1-carboxyvinyltransferase, EC 2.5.1.7
   Phosphoenolpyruvate + UDP-N-acetyl-D-glucosamine -> Phosphate + UDP-N-acetyl-3-O-(1-carboxyvinyl)-D-glucosamine  (cytosol)
   Genes: WP_023276896.1

92. UDP-N-acetylenolpyruvoylglucosamine reductase, EC 1.3.1.98
   H+ + Nicotinamide adenine dinucleotide phosphate - reduced + UDP-N-acetyl-3-O-(1-carboxyvinyl)-D-glucosamine -> Nicotinamide adenine dinucleotide phosphate + UDP-N-acetylmuramate  (cytosol)
   Genes: WP_023275137.1

93. UDP-N-acetylmuramoyl-L-alanine synthetase, EC 6.3.2.8
   L-Alanine + ATP + UDP-N-acetylmuramate -> ADP + H+ + Phosphate + UDP-N-acetylmuramoyl-L-alanine  (cytosol)
   Genes: WP_023276610.1

94. UDP-N-acetylmuramoyl-L-alanyl-D-glutamate synthetase, EC 6.3.2.9
   ATP + D-Glutamate + UDP-N-acetylmuramoyl-L-alanine -> ADP + H+ + Phosphate + UDP-N-acetylmuramoyl-L-alanyl-D-glutamate  (cytosol)
   Genes: WP_023276607.1

95. UDP-N-acetylmuramoyl-L-alanyl-D-glutamyl-meso-2,6-diaminopimelate synthetase, EC 6.3.2.13
   Meso-2,6-Diaminoheptanedioate + ATP + UDP-N-acetylmuramoyl-L-alanyl-D-glutamate -> ADP + H+ + Phosphate + UDP-N-acetylmuramoyl-L-alanyl-D-gamma-glutamyl-meso-2,6-diaminopimelate  (cytosol)
   Genes: WP_023276604.1

96. Alpha-D-glucose cytidylyltransferase, EC 2.7.7.33
   CTP + D-Glucose 1-phosphate + H+ <-> Diphosphate + CDP-glucose  (cytosol)

97. CDP glucose 4 6 dehydratase, EC 4.2.1.45
   CDP-glucose -> H2O + CDP-4-dehydro-6-deoxy-D-glucose  (cytosol)

98. CDP 4 dehydro 6 deoxyglucose reductase
   H+ + Nicotinamide adenine dinucleotide - reduced + CDP-4-dehydro-6-deoxy-D-glucose -> H2O + Nicotinamide adenine dinucleotide + CDP-4-dehydro-3-6-dideoxy-D-glucose  (cytosol)

99. CDP abequose synthase
   H+ + Nicotinamide adenine dinucleotide - reduced + CDP-4-dehydro-3-6-dideoxy-D-glucose -> Nicotinamide adenine dinucleotide + CDP-abequose  (cytosol)

100. Abequosyl transferase
   CDP-abequose + Undecaprenyl diphosphate galactose-rhamnose-mannose -> CDP + H+ + Undecaprenyl diphosphate galactose-rhamnose-mannose-abequose  (cytosol)

101. O-antigen Acetyl-Transferase
   Acetyl-CoA + Undecaprenyl diphosphate galactose-rhamnose-mannose-abequose -> Coenzyme A + Undecaprenyl diphosphate galactose-rhamnose-mannose-abequose-acetyl  (cytosol)

102. Glucose-1-phosphate thymidylyltransferase, EC 2.7.7.24
   DTTP + D-Glucose 1-phosphate + H+ -> DTDPglucose + Diphosphate  (cytosol)
   Genes: WP_023275387.1 or WP_023275393.1

103. DTDPglucose 4,6-dehydratase, EC 4.2.1.46
   DTDPglucose -> DTDP-4-dehydro-6-deoxy-D-glucose + H2O  (cytosol)
   Genes: WP_023275388.1 or WP_023275391.1

104. DTDP-4-dehydrorhamnose 3,5-epimerase, EC 5.1.3.13
   DTDP-4-dehydro-6-deoxy-D-glucose -> DTDP-4-dehydro-6-deoxy-L-mannose  (cytosol)
   Genes: WP_023275392.1

105. DTDP-4-dehydrorhamnose reductase, EC 1.1.1.133
   DTDP-4-dehydro-6-deoxy-L-mannose + H+ + Nicotinamide adenine dinucleotide phosphate - reduced -> DTDP-L-rhamnose + Nicotinamide adenine dinucleotide phosphate  (cytosol)
   Genes: WP_023275390.1

106. Rhamnosyl transferase
   DTDP-L-rhamnose + Undecaprenyl diphosphate galactose -> DTDP + H+ + Undecaprenyl diphosphate galactose-rhamnose  (cytosol)

107. Mannosyl transferase
   GDP-D-mannose + Undecaprenyl diphosphate galactose-rhamnose -> GDP + H+ + Undecaprenyl diphosphate galactose-rhamnose-mannose  (cytosol)

108. UTP-glucose-1-phosphate uridylyltransferase (irreversible), EC 2.7.7.9
   D-Glucose 1-phosphate + H+ + UTP -> Diphosphate + UDPglucose  (cytosol)
   Genes: WP_023275133.1

109. UDPglucose 6-dehydrogenase, EC 1.1.1.22
   H2O + 2 Nicotinamide adenine dinucleotide + UDPglucose -> 3 H+ + 2 Nicotinamide adenine dinucleotide - reduced + UDP-D-glucuronate  (cytosol)

110. Glutamine-fructose-6-phosphate transaminase, EC 2.6.1.16
   D-Fructose 6-phosphate + L-Glutamine -> D-Glucosamine 6-phosphate + L-Glutamate  (cytosol)
   Genes: WP_023275889.1

111. Phosphoglucosamine mutase, EC 5.4.2.10
   D-Glucosamine 1-phosphate <-> D-Glucosamine 6-phosphate  (cytosol)
   Genes: WP_023276190.1

112. Glutamate racemase, EC 5.1.1.3
   D-Glutamate <-> L-Glutamate  (cytosol)
   Genes: WP_023275461.1

113. Myo-inositol 1-phosphatase, EC 3.1.3.25
   H2O + 1D-myo-Inositol 1-phosphate -> Myo-Inositol + Phosphate  (cytosol)
   Genes: WP_023276361.1

114. Undecaprenyl-diphosphatase
   H2O + Undecaprenyl diphosphate -> H+ + Phosphate + Undecaprenyl phosphate  (cytosol)
   Genes: WP_023275587.1

115. Undecaprenol-phosphate galactosephosphotransferase
   2 H+ + Undecaprenyl phosphate + UDPgalactose -> UMP + Undecaprenyl diphosphate galactose  (cytosol)

116. Undecaprenyl phosphate 4-amino-4-deoxy L-arabinose synthase
   Undecaprenyl phosphate + Uridine 5''-diphospho-{beta}-4-deoxy-4-amino-L-arabinose -> Undecaprenyl phosphate-4-amino-4-deoxy-L-arabinose + UDP  (cytosol)
   Genes: WP_023276066.1

117. Undecaprenyl-diphosphatase (periplasm)
   H2O + Undecaprenyl diphosphate -> H+ + Phosphate + Undecaprenyl phosphate  (extracellular space)
   Genes: WP_023275587.1

Subsystem: Cell Envelope Biosynthesis